1950498.0 (lanl/friendlyNets): Pyrimidine metabolism
Organism: Bacteroidales bacterium UBA3681
46 reactions and 20 genes.
The model file names no subsystems; reactions are grouped by the subsystem or pathway that their identifiers have in BiGG, VMH, KEGG or MetaCyc, so a group may be only a fragment of its pathway.

1. ATP:CMP phosphotransferase, EC 2.7.4.14, 2.7.4.25
   ATP + CMP + H+ <-> ADP + CDP  (cytosol)
   Genes: MDA3823720.1

2. ATP:CDP phosphotransferase, EC 2.7.4.6
   ATP + CDP -> ADP + CTP  (cytosol)

3. CTP aminohydrolase, EC 3.5.4.13
   H2O + CTP + H+ -> NH3 + UTP  (cytosol)
   Genes: MDA3821865.1

4. Uridine triphosphate pyrophosphohydrolase, EC 3.6.1.19, 3.6.1.8
   H2O + UTP -> PPi + 2 H+ + UMP  (cytosol)
   Genes: MDA3821588.1

5. dATP:uridine 5'-phosphotransferase, EC 2.7.1.48
   dATP + Uridine <-> dADP + H+ + UMP  (cytosol)
   Genes: MDA3821784.1

6. Uridine 5'-monophosphate phosphohydrolase, EC 3.1.3.5
   H2O + UMP -> Phosphate + Uridine  (cytosol)
   Genes: MDA3823972.1 or MDA3823468.1

7. dTTP:uridine 5'-phosphotransferase, EC 2.7.1.48
   Uridine + TTP -> H+ + UMP + dTDP  (cytosol)
   Genes: MDA3821784.1

8. dGTP:uridine 5'-phosphotransferase, EC 2.7.1.48
   dGTP + Uridine <-> H+ + UMP + dGDP  (cytosol)
   Genes: MDA3821784.1

9. ATP:UMP phosphotransferase, EC 2.7.4.14, 2.7.4.22, 2.7.4.4
   ATP + H+ + UMP <-> ADP + UDP  (cytosol)
   Genes: MDA3822902.1

10. dCTP:uridine 5'-phosphotransferase, EC 2.7.1.48
   Uridine + dCTP <-> H+ + UMP + dCDP  (cytosol)
   Genes: MDA3821784.1

11. dUTP:uridine 5'-phosphotransferase, EC 2.7.1.48
   Uridine + dUTP <-> H+ + UMP + dUDP  (cytosol)
   Genes: MDA3821784.1

12. ITP:uridine 5'-phosphotransferase, EC 2.7.1.48
   ITP + Uridine <-> IDP + H+ + UMP  (cytosol)
   Genes: MDA3821784.1

13. dUTP:cytidine 5'-phosphotransferase, EC 2.7.1.48
   dUTP + Cytidine <-> dUDP + CMP + H+  (cytosol)
   Genes: MDA3821784.1

14. ATP:dCMP phosphotransferase, EC 2.7.4.14, 2.7.4.25
   dCMP + ATP + H+ <-> dCDP + ADP  (cytosol)
   Genes: MDA3823720.1

15. dCTP:cytidine 5'-phosphotransferase, EC 2.7.1.48
   dCTP + Cytidine <-> CMP + H+ + dCDP  (cytosol)
   Genes: MDA3821784.1

16. dGTP:cytidine 5'-phosphotransferase, EC 2.7.1.48
   dGTP + Cytidine <-> CMP + H+ + dGDP  (cytosol)
   Genes: MDA3821784.1

17. ATP:dTDP phosphotransferase, EC 2.7.4.6
   ATP + dTDP -> ADP + TTP  (cytosol)

18. dTTP:cytidine 5'-phosphotransferase, EC 2.7.1.48
   TTP + Cytidine -> CMP + H+ + dTDP  (cytosol)
   Genes: MDA3821784.1

19. UTP:uridine 5'-phosphotransferase, EC 2.7.1.48
   UTP + Uridine -> UDP + H+ + UMP  (cytosol)
   Genes: MDA3821784.1

20. GTP:uridine 5'-phosphotransferase, EC 2.7.1.48
   GTP + Uridine -> GDP + H+ + UMP  (cytosol)
   Genes: MDA3821784.1

21. ATP:uridine 5'-phosphotransferase, EC 2.7.1.48
   ATP + Uridine -> ADP + H+ + UMP  (cytosol)
   Genes: MDA3821784.1

22. dATP:cytidine 5'-phosphotransferase, EC 2.7.1.48
   dATP + Cytidine <-> CMP + H+ + dADP  (cytosol)
   Genes: MDA3821784.1

23. UTP:L-glutamine amido-ligase (ADP-forming), EC 6.3.4.2
   H2O + ATP + L-Glutamine + UTP -> ADP + Phosphate + L-Glutamate + CTP + 2 H+  (cytosol)
   Genes: MDA3824074.1

24. CTP diphosphohydrolase (diphosphate-forming), EC 3.6.1.-, 3.6.1.65, 3.6.1.8
   H2O + CTP -> PPi + CMP + 2 H+  (cytosol)
   Genes: MDA3821588.1

25. UTP:ammonia ligase(ADP-forming), EC 6.3.4.2
   ATP + NH3 + UTP -> ADP + Phosphate + CTP + 2 H+  (cytosol)
   Genes: MDA3824074.1

26. UTP:cytidine 5'-phosphotransferase, EC 2.7.1.48
   UTP + Cytidine -> UDP + CMP + H+  (cytosol)
   Genes: MDA3821784.1

27. orotidine-5'-phosphate carboxy-lyase (UMP-forming), EC 4.1.1.23
   Orotidylic acid + H+ -> UMP + CO2  (cytosol)
   Genes: MDA3823081.1

28. (S)-Dihydroorotate amidohydrolase, EC 3.5.2.3
   H2O + S-Dihydroorotate <-> N-Carbamoyl-L-aspartate + H+  (cytosol)
   Genes: MDA3823709.1

29. Cytidine-5'-monophosphate phosphohydrolase, EC 3.1.3.5, 3.1.3.91
   H2O + CMP -> Phosphate + Cytidine  (cytosol)
   Genes: MDA3823468.1 or MDA3823972.1

30. GTP:cytidine 5'-phosphotransferase, EC 2.7.1.-, 2.7.1.48
   GTP + Cytidine -> GDP + CMP + H+  (cytosol)
   Genes: MDA3821784.1

31. ATP:cytidine 5'-phosphotransferase, EC 2.7.1.-, 2.7.1.213, 2.7.1.48
   ATP + Cytidine -> ADP + CMP + H+  (cytosol)
   Genes: MDA3821784.1

32. hydrogen-carbonate:L-glutamine amido-ligase (ADP-forming, carbamate-phosphorylating), EC 6.3.5.5
   H2O + 2 ATP + L-Glutamine + H2CO3 -> 2 ADP + Phosphate + L-Glutamate + 2 H+ + Carbamoylphosphate  (cytosol)
   Genes: (MDA3821499.1 or MDA3823708.1) and MDA3824177.1

33. Carbamoyl-phosphate:L-aspartate carbamoyltransferase, EC 2.1.3.2
   L-Aspartate + Carbamoylphosphate -> Phosphate + H+ + N-Carbamoyl-L-aspartate  (cytosol)
   Genes: MDA3821112.1

34. dCTP aminohydrolase, EC 3.5.4.13
   H2O + H+ + dCTP -> NH3 + dUTP  (cytosol)
   Genes: MDA3821865.1

35. dUTP nucleotidohydrolase, EC 3.6.1.19, 3.6.1.23
   H2O + dUTP -> PPi + 2 H+ + dUMP  (cytosol)
   Genes: MDA3822974.1

36. 2'-Deoxyuridine 5'-monophosphate phosphohydrolase, EC 3.1.3.5
   H2O + dUMP -> Phosphate + Deoxyuridine  (cytosol)
   Genes: MDA3823972.1 or MDA3823468.1 or MDA3823972.1

37. deoxyuridine:orthophosphate 2-deoxy-D-ribosyltransferase, EC 2.4.2.1, 2.4.2.23, 2.4.2.3
   Phosphate + Deoxyuridine <-> Uracil + deoxyribose-1-phosphate  (cytosol)
   Genes: MDA3821671.1

38. UMP:diphosphate phospho-alpha-D-ribosyltransferase, EC 2.4.2.9
   Uracil + PRPP -> PPi + H+ + UMP  (cytosol)
   Genes: MDA3821113.1 and MDA3823809.1

39. NADPH:oxidized-thioredoxin oxidoreductase, EC 1.6.4.5, 1.8.1.9
   NADPH + H+ + trdox <-> NADP + trdrd  (cytosol)
   Genes: MDA3821547.1

40. ATP:UDP phosphotransferase, EC 2.7.4.6
   ATP + UDP -> ADP + UTP  (cytosol)

41. 2'-Deoxycytidine 5'-monophosphate phosphohydrolase, EC 3.1.3.-, 3.1.3.5
   H2O + dCMP -> Deoxycytidine + Phosphate  (cytosol)
   Genes: MDA3823468.1 or MDA3823972.1

42. ATP:deoxycitidine 5'-phosphotransferase, EC 2.7.1.145, 2.7.1.74
   ATP + Deoxycytidine -> ADP + H+ + dCMP  (cytosol)

43. dCMP aminohydrolase, EC 3.5.4.12
   H2O + H+ + dCMP -> dUMP + NH3  (cytosol)
   Genes: MDA3821152.1

44. Thymidylate 5'-phosphohydrolase, EC 3.1.3.35, 3.1.3.5
   dTMP + H2O -> Phosphate + Thymidine  (cytosol)
   Genes: MDA3823972.1 or MDA3823468.1

45. ATP:thymidine 5'-phosphotransferase, EC 2.7.1.21
   ATP + Thymidine -> ADP + H+ + dTMP  (cytosol)

46. ATP:dTMP phosphotransferase, EC 2.7.4.12, 2.7.4.13, 2.7.4.9
   ATP + H+ + dTMP -> ADP + dTDP  (cytosol)